starch degradation I in an organism or community that the file does not name
Subsystem of Mada85 (Talon-Jost/SynCom), a genome-scale metabolic model of an organism or community that the file does not name. It holds 13 reactions and 4 genes.

1. sucrose glucohydrolase (rxn00575_c0), EC 3.2.1.20
   H2O + Sucrose → D-Glucose + D-Fructose  (cytosol)
   Genes: gnl_DSMZ_unitig_0_quiver_consensus_1556973_1558484 or gnl_DSMZ_unitig_0_quiver_consensus_2179670_2181211
   KEGG R00801, R06087; MetaNetX MNXR104638

2. Maltodextrin glucosidase (maltotriose) (rxn05746_c0), EC 3.2.1.20
   H2O + Amylotriose → D-Glucose + Maltose  (cytosol)
   Genes: gnl_DSMZ_unitig_0_quiver_consensus_1556973_1558484 or gnl_DSMZ_unitig_0_quiver_consensus_2179670_2181211
   MetaNetX MNXR101619

3. maltose glucohydrolase (rxn00022_c0), EC 3.2.1.20
   H2O + Maltose → 2 D-Glucose  (cytosol)
   Genes: gnl_DSMZ_unitig_0_quiver_consensus_1556973_1558484 or gnl_DSMZ_unitig_0_quiver_consensus_2179670_2181211
   KEGG R00028; MetaNetX MNXR101350

4. Maltodextrin glucosidase (dextrin) (rxn09989_c0), EC 3.2.1.20
   5 H2O + Dextrin → 6 D-Glucose  (cytosol)
   Genes: gnl_DSMZ_unitig_0_quiver_consensus_1556973_1558484 or gnl_DSMZ_unitig_0_quiver_consensus_2179670_2181211

5. maltose glucohydrolase (rxn15010_c0), EC 3.2.1.20
   H2O + alpha-Maltose → 2 ALPHA-D-GLUCOSE  (cytosol)
   Genes: gnl_DSMZ_unitig_0_quiver_consensus_1556973_1558484 or gnl_DSMZ_unitig_0_quiver_consensus_2179670_2181211

6. maltose glucohydrolase (rxn15011_c0), EC 3.2.1.20
   H2O + beta-Maltose → 2 ALPHA-D-GLUCOSE  (cytosol)
   Genes: gnl_DSMZ_unitig_0_quiver_consensus_1556973_1558484 or gnl_DSMZ_unitig_0_quiver_consensus_2179670_2181211

7. sucrose glucohydrolase (rxn15067_c0), EC 3.2.1.20
   H2O + Sucrose → beta-D-Glucose + D-Fructose  (cytosol)
   Genes: gnl_DSMZ_unitig_0_quiver_consensus_1556973_1558484 or gnl_DSMZ_unitig_0_quiver_consensus_2179670_2181211

8. sucrose glucohydrolase (rxn15068_c0), EC 3.2.1.20
   H2O + Sucrose → D-Fructose + ALPHA-D-GLUCOSE  (cytosol)
   Genes: gnl_DSMZ_unitig_0_quiver_consensus_1556973_1558484 or gnl_DSMZ_unitig_0_quiver_consensus_2179670_2181211

9. maltodextrin glucosidase (rxn90024_c0), EC 3.2.1.20
   3 H2O + Maltodextrin → 4 D-Glucose  (cytosol)
   Genes: gnl_DSMZ_unitig_0_quiver_consensus_1556973_1558484 or gnl_DSMZ_unitig_0_quiver_consensus_2179670_2181211

10. alpha or beta glcosidase (acting on maltotridecaose) (rxn90034_c0), EC 3.2.1.1
   Maltotridecaose-e0 + 6 H2O → D-Glucose + 6 Maltose  (extracellular space)
   Genes: gnl_DSMZ_unitig_0_quiver_consensus_1556970_1558478 or gnl_DSMZ_unitig_0_quiver_consensus_2179664_2181157

11. alpha or beta glcosidase (acting on maltooctaose) (rxn90035_c0), EC 3.2.1.1
   3 H2O + Maltooctaose-e0 → 4 Maltose  (extracellular space)
   Genes: gnl_DSMZ_unitig_0_quiver_consensus_1556970_1558478 or gnl_DSMZ_unitig_0_quiver_consensus_2179664_2181157

12. alpha or beta glcosidase (acting on maltohexose) (rxn90036_c0), EC 3.2.1.1
   2 H2O + Maltohexaose-e0 → 3 Maltose  (extracellular space)
   Genes: gnl_DSMZ_unitig_0_quiver_consensus_1556970_1558478 or gnl_DSMZ_unitig_0_quiver_consensus_2179664_2181157

13. alpha or beta glcosidase (acting on maltoundecaose) (rxn90037_c0), EC 3.2.1.1
   5 H2O + Maltoundecaose-e0 → D-Glucose + 5 Maltose  (extracellular space)
   Genes: gnl_DSMZ_unitig_0_quiver_consensus_1556970_1558478 or gnl_DSMZ_unitig_0_quiver_consensus_2179664_2181157